Lysine degradation in Streptococcus pneumoniae (strain CGSP14)
Subsystem of Path2Models BMID000000141636, a genome-scale metabolic model of Streptococcus pneumoniae (strain CGSP14). It holds 4 reactions and 3 genes.
The model assigns no subsystems; reactions are grouped by the KEGG pathway of their KEGG reaction, so a group may be only a fragment of its pathway. Arrows are two-way because the pipeline did not curate directions.

1. N6-(L-1,3-Dicarboxypropyl)-L-lysine:NAD+ oxidoreductase (L-lysine-forming) (MNXR4761_i), EC 1.5.1.7
   H2O + L-saccharopine + NAD(+) <-> H(+) + NADH(2-) + 2-oxoglutarate + L-lysinium(1+)  (intracellular)
   Genes: SPCG_0896
   KEGG R00715

2. N6-(L-1,3-Dicarboxypropyl)-L-lysine:NADP+ oxidoreductase (L-lysine-forming) (MNXR4762_i), EC 1.5.1.7, 1.5.1.8
   H2O + L-saccharopine + NADP(+) <-> H(+) + 2-oxoglutarate + NADPH + L-lysinium(1+)  (intracellular)
   Genes: SPCG_0896
   KEGG R00716

3. L-lysine carboxy-lyase (cadaverine-forming) (MNXR3346_i), EC 4.1.1.18
   H(+) + L-lysinium(1+) <-> CO(2) + cadaverine  (intracellular)
   Genes: MetaCyc_GI38_902_MONOMER
   KEGG R00462

4. (S)-3-Hydroxybutanoyl-CoA hydro-lyase (MNXR1863_i), EC 4.2.1.-, 4.2.1.116, 4.2.1.17, 4.2.1.55
   H2O + crotonoyl-CoA(4-) <-> (S)-3-hydroxybutanoyl-CoA(4-)  (intracellular)
   Genes: MetaCyc_GI38_419_MONOMER
   KEGG R03026